Metabolic pathways - Amycolatopsis sp. cg5 (part 2 of 2)
KEGG pathway amyo01100
Organism: Amycolatopsis sp. cg5
Projected from a reference pathway through KEGG orthologs, so not all of it need apply to this organism.
Only part of this genome's gene assignments is listed here.

## Further reactions
  N-Acetyl-L-glutamate <=> N-Acetyl-L-glutamate 5-phosphate. ATP + N-Acetyl-L-glutamate <=> ADP + N-Acetyl-L-glutamate 5-phosphate (R02649, EC 2.7.2.8). Catalysed by acetylglutamate kinase: argB (AB5J62_13905).
  N-Acetyl-L-glutamate 5-phosphate <=> N-Acetyl-L-glutamate 5-semialdehyde. N-Acetyl-L-glutamate 5-semialdehyde + Orthophosphate + NADP+ <=> N-Acetyl-L-glutamate 5-phosphate + NADPH + H+ (R03443, EC 1.2.1.38). Catalysed by N-acetyl-gamma-glutamyl-phosphate reductase: argC (AB5J62_13895).
  2-Dehydro-3-deoxy-D-arabino-heptonate 7-phosphate <=> 3-Dehydroquinate. 2-Dehydro-3-deoxy-D-arabino-heptonate 7-phosphate <=> 3-Dehydroquinate + Orthophosphate (R03083, EC 4.2.3.4). Catalysed by 3-dehydroquinate synthase: aroB (AB5J62_26550).
  2-Oxo-3-hydroxy-4-phosphobutanoate <=> O-Phospho-4-hydroxy-L-threonine. O-Phospho-4-hydroxy-L-threonine + 2-Oxoglutarate <=> 2-Oxo-3-hydroxy-4-phosphobutanoate + L-Glutamate (R05085, EC 2.6.1.52). Catalysed by phosphoserine aminotransferase: serC.
  D-Galactonate <=> 2-Dehydro-3-deoxy-D-galactonate. D-Galactonate <=> 2-Dehydro-3-deoxy-D-galactonate + H2O (R03033, EC 4.2.1.6). Catalysed by galactonate dehydratase: dgoD (AB5J62_15400).
  Orotate + 5-Phospho-alpha-D-ribose 1-diphosphate <=> Orotidine 5'-phosphate. Orotidine 5'-phosphate + Diphosphate <=> Orotate + 5-Phospho-alpha-D-ribose 1-diphosphate (R01870, EC 2.4.2.10). Catalysed by orotate phosphoribosyltransferase: pyrE (AB5J62_42110).
  Isocitrate <=> Glyoxylate. Isocitrate <=> Succinate + Glyoxylate (R00479, EC 4.1.3.1). Catalysed by isocitrate/methylisocitrate lyase: aceA.
  (2S)-Lactyl-2-diphospho-5'-guanosine + 7,8-Didemethyl-8-hydroxy-5-deazariboflavin <=> Coenzyme F420-0. 7,8-Didemethyl-8-hydroxy-5-deazariboflavin + (2S)-Lactyl-2-diphospho-5'-guanosine <=> Coenzyme F420-0 + GMP (R09398, EC 2.7.8.28). Catalysed by LPPG:FO 2-phospho-L-lactate transferase: cofD (AB5J62_04085).
  Urate <=> 5-Hydroxyisourate. Urate + Oxygen + H2O <=> 5-Hydroxyisourate + Hydrogen peroxide (R02106, EC 1.7.3.3). Catalysed by urate oxidase: pucL (AB5J62_30695).
  Allantoate <=> Urea. Allantoate + H2O <=> (S)-Ureidoglycolate + Urea (R02422, EC 3.5.3.4). Catalysed by allantoicase: alc (AB5J62_30665).
  dUTP <=> dUMP. dUTP + H2O <=> dUMP + Diphosphate (R02100, EC 3.6.1.23). Catalysed by dUTP diphosphatase: dut (AB5J62_27205).
  dUMP <=> dTMP. 5,10-Methylenetetrahydrofolate + dUMP + NADPH + H+ <=> Tetrahydrofolate + dTMP + NADP+ (R06613, EC 2.1.1.148). Catalysed by thymidylate synthase (FAD): thyX (AB5J62_11755).
  UDP-N-acetyl-alpha-D-glucosamine <=> UDP-N-acetyl-3-(1-carboxyvinyl)-D-glucosamine. Phosphoenolpyruvate + UDP-N-acetyl-alpha-D-glucosamine <=> UDP-N-acetyl-3-(1-carboxyvinyl)-D-glucosamine + Orthophosphate (R00660, EC 2.5.1.7). Catalysed by UDP-N-acetylglucosamine 1-carboxyvinyltransferase: murA (AB5J62_34545).
  Iminoaspartate <=> Quinolinate. Quinolinate + 2 H2O + Orthophosphate <=> Iminoaspartate + Glycerone phosphate (R04292, EC 2.5.1.72). Catalysed by quinolinate synthase: nadA (AB5J62_29285).
  L-Aspartate <=> beta-Alanine. L-Aspartate <=> beta-Alanine + CO2 (R00489, EC 4.1.1.11, 4.1.1.15). Catalysed by aspartate 1-decarboxylase: panD (AB5J62_39535); glutamate decarboxylase: AB5J62_40050.
  O-Phospho-L-homoserine <=> L-Threonine. O-Phospho-L-homoserine + H2O <=> L-Threonine + Orthophosphate (R01466, EC 4.2.3.1). Catalysed by threonine synthase: thrC (AB5J62_09780).
  Pantothenate <=> D-4'-Phosphopantothenate. ATP + Pantothenate <=> ADP + D-4'-Phosphopantothenate (R03018, EC 2.7.1.33). Catalysed by type I pantothenate kinase: coaA (AB5J62_00070).
  GTP <=> (8S)-3',8-Cyclo-7,8-dihydroguanosine 5'-triphosphate. GTP + S-Adenosyl-L-methionine + Reduced acceptor <=> (8S)-3',8-Cyclo-7,8-dihydroguanosine 5'-triphosphate + 5'-Deoxyadenosine + L-Methionine + Acceptor (R09394, EC 4.1.99.22). Catalysed by GTP 3',8-cyclase: moaA (AB5J62_38480).
  (8S)-3',8-Cyclo-7,8-dihydroguanosine 5'-triphosphate <=> Precursor Z. (8S)-3',8-Cyclo-7,8-dihydroguanosine 5'-triphosphate + H2O <=> Precursor Z + Diphosphate (R11372, EC 4.6.1.17). Catalysed by cyclic pyranopterin monophosphate synthase: moaC (AB5J62_38505).
  Sarcosine <=> Glycine. Sarcosine + H2O + Oxygen <=> Glycine + Formaldehyde + Hydrogen peroxide (R00610, EC 1.5.3.1). Catalysed by sarcosine oxidase: solA (AB5J62_35860).
  dTDP-glucose <=> dTDP-4-oxo-6-deoxy-D-glucose. dTDP-glucose <=> dTDP-4-oxo-6-deoxy-D-glucose + H2O (R06513, EC 4.2.1.46). Catalysed by dTDP-glucose 4,6-dehydratase: rfbB (AB5J62_03995).
  gamma-L-Glutamyl-L-cysteine + Hercynine <=> gamma-L-Glutamyl-S-(hercyn-2-yl)-L-cysteine S-oxide. Hercynine + gamma-L-Glutamyl-L-cysteine + Oxygen <=> gamma-L-Glutamyl-S-(hercyn-2-yl)-L-cysteine S-oxide + H2O (R11013, EC 1.14.99.50). Catalysed by gamma-glutamyl hercynylcysteine S-oxide synthase: egtB (AB5J62_17520).
  Xanthosine 5'-phosphate <=> GMP. ATP + Xanthosine 5'-phosphate + Ammonia <=> AMP + Diphosphate + GMP (R01230, EC 6.3.5.2). Catalysed by GMP synthase (glutamine-hydrolysing): guaA (AB5J62_02835).
  Xanthosine 5'-phosphate <=> GMP. ATP + Xanthosine 5'-phosphate + L-Glutamine + H2O <=> AMP + Diphosphate + GMP + L-Glutamate (R01231, EC 6.3.5.2). Catalysed by GMP synthase (glutamine-hydrolysing): guaA.
  6-Phospho-D-gluconate <=> 2-Dehydro-3-deoxy-6-phospho-D-gluconate. 6-Phospho-D-gluconate <=> 2-Dehydro-3-deoxy-6-phospho-D-gluconate + H2O (R02036, EC 4.2.1.12). Catalysed by phosphogluconate dehydratase: edd (AB5J62_28540).
  L-Glutamate <=> L-Glutamyl 5-phosphate. ATP + L-Glutamate <=> ADP + L-Glutamyl 5-phosphate (R00239, EC 2.7.2.11). Catalysed by glutamate 5-kinase: proB (AB5J62_09715).
  Sulfate <=> Adenylyl sulfate. ATP + Sulfate <=> Diphosphate + Adenylyl sulfate (R00529, EC 2.7.7.4). Catalysed by sulfate adenylyltransferase subunit 2: cysD (AB5J62_09910), cysD (AB5J62_16515).
  Ubiquinone + NADH + H+ => Ubiquinol + NAD+. Ubiquinone + NADH + H+ + 4 H+ <=> Ubiquinol + NAD+ + 4 H+ (R11945, EC 7.1.1.2). Catalysed by NADH-quinone oxidoreductase subunit F: nuoF (AB5J62_01625); NADH-quinone oxidoreductase subunit H: nuoH (AB5J62_01635); NADH-quinone oxidoreductase subunit I: nuoI (AB5J62_01640); NADH-quinone oxidoreductase subunit L: nuoL (AB5J62_01655); NADH-quinone oxidoreductase subunit N: nuoN (AB5J62_01665).
  D-Ribose 5-phosphate + D-Glyceraldehyde 3-phosphate + L-Glutamine <=> Pyridoxal phosphate. D-Ribose 5-phosphate + D-Glyceraldehyde 3-phosphate + L-Glutamine <=> Pyridoxal phosphate + L-Glutamate + 3 H2O + Orthophosphate (R10089, EC 4.3.3.6). Catalysed by pyridoxal 5'-phosphate synthase pdxS subunit: pdxS (AB5J62_16310).
  2-Oxoadipate <=> Glutaryl-CoA. 2-Oxoadipate + CoA + NAD+ <=> Glutaryl-CoA + CO2 + NADH + H+ (R01933, EC 1.2.1.-). Catalysed by dihydrolipoyl dehydrogenase: lpdA.
  Butanoyl-CoA <=> Crotonoyl-CoA. Butanoyl-CoA + NADP+ <=> Crotonoyl-CoA + NADPH + H+ (R09738, EC 1.3.1.86). Catalysed by crotonyl-CoA reductase: ccrA (AB5J62_32740).
  3-Oxopropanoate <=> beta-Alanine. beta-Alanine + 2-Oxoglutarate <=> 3-Oxopropanoate + L-Glutamate (R00908, EC 2.6.1.19). Catalysed by 4-aminobutyrate aminotransferase / (S)-3-amino-2-methylpropionate transaminase / 5-aminovalerate transaminase: gabT.
  Fumarate <=> L-Aspartate. L-Aspartate <=> Fumarate + Ammonia (R00490, EC 4.3.1.1). Catalysed by aspartate ammonia-lyase: aspA (AB5J62_29660).
  L-Glutamate <=> L-Glutamine. L-Glutamine + H2O <=> L-Glutamate + Ammonia (R00256, EC 6.3.5.5). Catalysed by carbamoyl-phosphate synthase large subunit: carB; carbamoyl-phosphate synthase small subunit: carA.
  L-Glutamate <=> D-Glutamate (R00260, EC 5.1.1.3). Catalysed by glutamate racemase: murI (AB5J62_34255).
  2-Oxoglutarate <=> L-Glutamate. 2 L-Glutamate + NADP+ <=> L-Glutamine + 2-Oxoglutarate + NADPH + H+ (R00114, EC 1.4.1.13). Catalysed by glutamate synthase (NADPH) large chain: gltB.
  Acetaldehyde <=> Acetate. Acetaldehyde + NADP+ + H2O <=> Acetate + NADPH + H+ (R00711, EC 1.2.1.-). Catalysed by aldehyde dehydrogenase: adh (AB5J62_37175).
  Pyruvate <=> Acetyl-CoA. Pyruvate + CoA + NAD+ <=> Acetyl-CoA + CO2 + NADH + H+ (R00209, EC 1.2.1.104). Catalysed by pyruvate dehydrogenase E1 component: aceE (AB5J62_29980); dihydrolipoyl dehydrogenase: lpdA.
  3-Sulfino-L-alanine <=> Hypotaurine. 3-Sulfino-L-alanine <=> Hypotaurine + CO2 (R02466, EC 4.1.1.15). Catalysed by glutamate decarboxylase: AB5J62_40050.
  Taurine <=> L-Cysteate. L-Cysteate <=> Taurine + CO2 (R01682, EC 4.1.1.15). Catalysed by glutamate decarboxylase: AB5J62_40050.
  Phosphoenolpyruvate <=> Pyruvate. Nucleoside triphosphate + Pyruvate <=> NDP + Phosphoenolpyruvate (R02320, EC 2.7.1.40). Catalysed by pyruvate kinase: pyk.
  Enolpyruvoyl-2-diphospho-5'-guanosine <=> Dehydro coenzyme F420-0. Enolpyruvoyl-2-diphospho-5'-guanosine + 7,8-Didemethyl-8-hydroxy-5-deazariboflavin <=> GMP + Dehydro coenzyme F420-0 (R12648, EC 2.7.8.28). Catalysed by LPPG:FO 2-phospho-L-lactate transferase: cofD.
  2-Oxoglutarate <=> Succinyl-CoA. 2-Oxoglutarate + CoA + NAD+ <=> Succinyl-CoA + CO2 + NADH + H+ (R08549, EC 1.2.1.105). Catalysed by dihydrolipoyl dehydrogenase: lpdA; multifunctional 2-oxoglutarate metabolism enzyme: AB5J62_35630.
  (S)-Methylmalonate semialdehyde <=> L-3-Aminoisobutanoate. L-3-Aminoisobutanoate + 2-Oxoglutarate <=> (S)-Methylmalonate semialdehyde + L-Glutamate (R04188, EC 2.6.1.22). Catalysed by 4-aminobutyrate aminotransferase / (S)-3-amino-2-methylpropionate transaminase / 5-aminovalerate transaminase: gabT.
  Itaconate <=> Itaconyl-CoA. ATP + Itaconate + CoA <=> ADP + Orthophosphate + Itaconyl-CoA (R02404, EC 6.2.1.5). Catalysed by succinyl-CoA synthetase alpha subunit: sucD; succinyl-CoA synthetase beta subunit: sucC.
  2-Deoxy-5-keto-D-gluconic acid 6-phosphate <=> 2-Deoxy-5-keto-D-gluconic acid. 2-Deoxy-5-keto-D-gluconic acid + ATP <=> 2-Deoxy-5-keto-D-gluconic acid 6-phosphate + ADP (R05661, EC 2.7.1.92). Catalysed by 5-dehydro-2-deoxygluconokinase: iolC (AB5J62_30925).
  GDP <=> GTP. GTP + Pyruvate <=> GDP + Phosphoenolpyruvate (R00430, EC 2.7.1.40). Catalysed by pyruvate kinase: pyk.
  Guanine <=> GMP. GMP + Diphosphate <=> Guanine + 5-Phospho-alpha-D-ribose 1-diphosphate (R01229, EC 2.4.2.8). Catalysed by hypoxanthine phosphoribosyltransferase: hpt (AB5J62_39615).
  Xanthine <=> Xanthosine 5'-phosphate. Xanthosine 5'-phosphate + Diphosphate <=> Xanthine + 5-Phospho-alpha-D-ribose 1-diphosphate (R02142, EC 2.4.2.8). Catalysed by hypoxanthine phosphoribosyltransferase: hpt.
  Tetrahydrofolate <=> 10-Formyltetrahydrofolate. 10-Formyltetrahydrofolate + H2O <=> Formate + Tetrahydrofolate (R00944, EC 3.5.1.10). Catalysed by formyltetrahydrofolate deformylase: purU (AB5J62_01255).
  dATP <=> dADP. dATP + Pyruvate <=> dADP + Phosphoenolpyruvate (R01138, EC 2.7.1.40). Catalysed by pyruvate kinase: pyk.
  IMP <=> Hypoxanthine. IMP + Diphosphate <=> Hypoxanthine + 5-Phospho-alpha-D-ribose 1-diphosphate (R01132, EC 2.4.2.8). Catalysed by hypoxanthine phosphoribosyltransferase: hpt.
  IMP <=> GMP. IMP + Ammonia + NADP+ <=> GMP + NADPH + H+ (R01134, EC 1.7.1.7). Catalysed by GMP reductase: AB5J62_36390.
  3-Methyl-2-oxobutanoic acid <=> [Dihydrolipoyllysine-residue (2-methylpropanoyl)transferase] S-(2-methylpropanoyl)dihydrolipoyllysine. 3-Methyl-2-oxobutanoic acid + Enzyme N6-(lipoyl)lysine <=> [Dihydrolipoyllysine-residue (2-methylpropanoyl)transferase] S-(2-methylpropanoyl)dihydrolipoyllysine + CO2 (R01701, EC 1.2.4.4). Catalysed by 2-oxoisovalerate dehydrogenase E1 component subunit alpha: pdhA.
  2-Oxobutanoate <=> 2-(alpha-Hydroxypropyl)thiamine diphosphate. 2-Oxobutanoate + Thiamin diphosphate <=> 2-(alpha-Hydroxypropyl)thiamine diphosphate + CO2 (R10996, EC 1.2.4.4). Catalysed by 2-oxoisovalerate dehydrogenase E1 component subunit alpha: pdhA.
  2-(alpha-Hydroxypropyl)thiamine diphosphate <=> Enzyme N6-(S-propyldihydrolipoyl)lysine. 2-(alpha-Hydroxypropyl)thiamine diphosphate + Enzyme N6-(lipoyl)lysine <=> Enzyme N6-(S-propyldihydrolipoyl)lysine + Thiamin diphosphate (R10997, EC 1.2.4.4). Catalysed by 2-oxoisovalerate dehydrogenase E1 component subunit alpha: pdhA.
  (S)-3-Methyl-2-oxopentanoic acid <=> [Dihydrolipoyllysine-residue (2-methylpropanoyl)transferase] S-(2-methylbutanoyl)dihydrolipoyllysine. (S)-3-Methyl-2-oxopentanoic acid + Enzyme N6-(lipoyl)lysine <=> [Dihydrolipoyllysine-residue (2-methylpropanoyl)transferase] S-(2-methylbutanoyl)dihydrolipoyllysine + CO2 (R04225, EC 1.2.4.4). Catalysed by 2-oxoisovalerate dehydrogenase E1 component subunit alpha: pdhA.
  beta-D-Glucose <=> beta-D-Glucose 6-phosphate. Polyphosphate + beta-D-Glucose <=> Polyphosphate + beta-D-Glucose 6-phosphate (R02187, EC 2.7.1.63). Catalysed by polyphosphate glucokinase: ppgK.
  dCTP <=> dUTP. dCTP + H2O <=> dUTP + Ammonia (R02325, EC 3.5.4.13). Catalysed by dCTP deaminase: dcd (AB5J62_42290).
  Uroporphyrinogen I <=> Coproporphyrinogen I. Uroporphyrinogen I <=> Coproporphyrinogen I + 4 CO2 (R04972, EC 4.1.1.37). Catalysed by uroporphyrinogen decarboxylase: hemE.
  Menaquinone <=> Menaquinol. Menaquinone + H+ + NADH <=> Menaquinol + NAD+ (R02964, EC 1.6.5.2). Catalysed by NAD(P)H dehydrogenase (quinone): wrbA (AB5J62_11810).
  UDP-N-acetylmuramoyl-L-alanyl-gamma-D-glutamyl-meso-2,6-diaminopimelate <=> UDP-N-acetylmuramoyl-L-alanyl-D-glutamyl-6-carboxy-L-lysyl-D-alanyl-D-alanine. ATP + UDP-N-acetylmuramoyl-L-alanyl-gamma-D-glutamyl-meso-2,6-diaminopimelate + D-Alanyl-D-alanine <=> ADP + Orthophosphate + UDP-N-acetylmuramoyl-L-alanyl-D-glutamyl-6-carboxy-L-lysyl-D-alanyl-D-alanine (R04617, EC 6.3.2.10). Catalysed by UDP-N-acetylmuramoyl-tripeptide--D-alanyl-D-alanine ligase: murF (AB5J62_12005).
  Nicotinate D-ribonucleotide <=> Deamino-NAD+. Deamino-NAD+ + H2O <=> AMP + Nicotinate D-ribonucleotide (R03004, EC 3.6.1.22). Catalysed by NAD+ diphosphatase: nudC (AB5J62_04750).
  dGDP <=> dGTP. dGTP + Pyruvate <=> dGDP + Phosphoenolpyruvate (R01858, EC 2.7.1.40). Catalysed by pyruvate kinase: pyk.
  Links Enzyme N6-(lipoyl)lysine + 4-Methyl-2-oxopentanoate and [Dihydrolipoyllysine-residue (2-methylpropanoyl)transferase] S-(3-methylbutanoyl)dihydrolipoyllysine. 4-Methyl-2-oxopentanoate + Enzyme N6-(lipoyl)lysine <=> [Dihydrolipoyllysine-residue (2-methylpropanoyl)transferase] S-(3-methylbutanoyl)dihydrolipoyllysine + CO2 (R01702, EC 1.2.4.4). Catalysed by 2-oxoisovalerate dehydrogenase E1 component subunit alpha: pdhA.
  Glycerone <=> Glycerone phosphate. Phosphoenolpyruvate + Glycerone <=> Pyruvate + Glycerone phosphate (R01012, EC 2.7.1.121). Catalysed by phosphoenolpyruvate---glycerone phosphotransferase subunit DhaK: dhaK (AB5J62_34450).
  sn-Glycerol 3-phosphate <=> Glycerol. ATP + Glycerol <=> ADP + sn-Glycerol 3-phosphate (R00847, EC 2.7.1.30). Catalysed by glycerol kinase: glpK (AB5J62_03680).
  N-Acetyl-D-glucosamine 6-phosphate <=> D-Glucosamine 6-phosphate. N-Acetyl-D-glucosamine 6-phosphate + H2O <=> D-Glucosamine 6-phosphate + Acetate (R02059, EC 3.5.1.25). Catalysed by N-acetylglucosamine-6-phosphate deacetylase: nagA (AB5J62_41980).
  Cys-Gly <=> Glycine + L-Cysteine. Cys-Gly + H2O <=> L-Cysteine + Glycine (R00899, EC 3.4.11.2). Catalysed by aminopeptidase N: pepN (AB5J62_09195).
  R-S-Cysteinylglycine <=> S-Substituted L-cysteine. R-S-Cysteinylglycine + H2O <=> S-Substituted L-cysteine + Glycine (R04951, EC 3.4.11.2). Catalysed by aminopeptidase N: pepN.
  L-Asparagine <=> L-Aspartate. ATP + L-Aspartate + L-Glutamine + H2O <=> AMP + Diphosphate + L-Asparagine + L-Glutamate (R00578, EC 6.3.5.4). Catalysed by asparagine synthase (glutamine-hydrolysing): asnB (AB5J62_29435).
  Nicotinamide D-ribonucleotide <=> NAD+. NAD+ + H2O <=> AMP + Nicotinamide D-ribonucleotide (R00103, EC 3.6.1.22). Catalysed by NAD+ diphosphatase: nudC.
  Nicotinamide D-ribonucleotide <=> NAD+. ATP + Nicotinamide D-ribonucleotide <=> Diphosphate + NAD+ (R00137, EC 2.7.7.18). Catalysed by nicotinate-nucleotide adenylyltransferase: nadD.
  L-Rhamnose <=> L-Rhamnulose (R02437, EC 5.3.1.14). Catalysed by L-rhamnose isomerase / sugar isomerase: rhaI (AB5J62_16630).
  UDP-N-acetylmuramoyl-L-alanyl-gamma-D-glutamyl-L-lysine <=> UDPMurNAc(oyl-L-Ala-D-gamma-Glu-L-Lys-D-Ala-D-Ala). ATP + UDP-N-acetylmuramoyl-L-alanyl-gamma-D-glutamyl-L-lysine + D-Alanyl-D-alanine <=> ADP + Orthophosphate + UDPMurNAc(oyl-L-Ala-D-gamma-Glu-L-Lys-D-Ala-D-Ala) (R04573, EC 6.3.2.10). Catalysed by UDP-N-acetylmuramoyl-tripeptide--D-alanyl-D-alanine ligase: murF.
  Pantetheine <=> Pantetheine 4'-phosphate. ATP + Pantetheine <=> ADP + Pantetheine 4'-phosphate (R02971, EC 2.7.1.33). Catalysed by type I pantothenate kinase: coaA.
  3-Carboxy-cis,cis-muconate <=> 3,4-Dihydroxybenzoate. 3,4-Dihydroxybenzoate + Oxygen <=> 3-Carboxy-cis,cis-muconate (R01631, EC 1.13.11.3). Catalysed by protocatechuate 3,4-dioxygenase, beta subunit: pcaH (AB5J62_31040).
  Carbamate <=> Carbamoyl phosphate. ATP + Carbamate <=> ADP + Carbamoyl phosphate (R01395, EC 6.3.5.5). Catalysed by carbamoyl-phosphate synthase large subunit: carB; carbamoyl-phosphate synthase small subunit: carA.
  Phylloquinone <=> Phylloquinol. Phylloquinone + NADH + H+ <=> Phylloquinol + NAD+ (R03816, EC 1.6.5.2). Catalysed by NAD(P)H dehydrogenase (quinone): wrbA.
  Glutaminyl-tRNA <=> L-Glutamyl-tRNA(Gln). Glutaminyl-tRNA + L-Glutamate + Orthophosphate + ADP <=> L-Glutamyl-tRNA(Gln) + L-Glutamine + ATP + H2O (R03905, EC 6.3.5.7). Catalysed by aspartyl-tRNA(Asn)/glutamyl-tRNA(Gln) amidotransferase subunit B: gatB (AB5J62_32680).

## Other genes on the map
  atpA (AB5J62_34585): F-type H+/Na+-transporting ATPase subunit alpha [K02111; EC 7.1.2.2, 7.2.2.1]
  atpD (AB5J62_34575): F-type H+/Na+-transporting ATPase subunit beta [K02112; EC 7.1.2.2, 7.2.2.1]

## Modules complete in this genome
  De novo purine biosynthesis, PRPP + glutamine => IMP (M00048)
  NADH:quinone oxidoreductase, prokaryotes (M00144)
  Citrate cycle, second carbon oxidation, 2-oxoglutarate => oxaloacetate (M00011)
  Glyoxylate cycle (M00012)
  Isoleucine biosynthesis, threonine => 2-oxobutanoate => isoleucine (M00570)
  F-type ATPase, prokaryotes and chloroplasts (M00157)
  Arginine biosynthesis, ornithine => arginine (M00844)
  UDP-GlcNAc biosynthesis, prokaryotes, Fru-6P => UDP-GlcNAc (M00909)
  Ornithine-ammonia cycle (M00978)
